Path2Models BMID000000140815: Chloroalkane and chloroalkene degradation
Organism: Haemophilus influenzae (strain 86-028NP)
1 reaction and 1 gene.
The model assigns no subsystems; reactions are grouped by the KEGG pathway of their KEGG reaction, so a group may be only a fragment of its pathway. Arrows are two-way because the pipeline did not curate directions.

1. R05351 (MNXR16035_i), EC 1.1.1.-
   H(+) + NADH(2-) + acetyl-CoA(4-) <=> CoA + oxirane + NAD(+)  (intracellular)
   Genes: NTHI0063